One subsystem of bin26.fa_assembly.RAST.mdl (vicru93/Community-scale-metabolic-modelling-in-AD), a genome-scale metabolic model of an organism or community that the file does not name: 6 reactions and 6 genes.
The model file names no subsystems; reactions are grouped by the subsystem or pathway that their identifiers have in BiGG, VMH, KEGG or MetaCyc, so a group may be only a fragment of its pathway.

- ATP + Pyridoxal → ADP + Pyridoxal phosphate + H+ in the cytosol. ATP:pyridoxal 5'-phosphotransferase (EC 2.7.1.35), encoded by bin26.fa_assembly.RAST.CDS.599 and bin26.fa_assembly.RAST.CDS.599_mRNA.
- H2O + 4-(Phosphonooxy)-threonine → Phosphate + 4-Hydroxy-L-threonine in the cytosol. O-Phospho-4-hydroxy-L-threonine phospho-lyase (adding water) (EC 4.2.3.1), encoded by bin26.fa_assembly.RAST.CDS.423_mRNA and bin26.fa_assembly.RAST.CDS.423.
- ATP + Pyridoxol → ADP + H+ + Pyridoxine phosphate in the cytosol. ATP:pyridoxine 5'-phosphotransferase (EC 2.7.1.-, 2.7.1.35), encoded by bin26.fa_assembly.RAST.CDS.599 and bin26.fa_assembly.RAST.CDS.599_mRNA.
- ATP + PM → ADP + H+ + Pyridoxamine phosphate in the cytosol. ATP:pyridoxal 5'-phosphotransferase (EC 2.7.1.35), encoded by bin26.fa_assembly.RAST.CDS.599 and bin26.fa_assembly.RAST.CDS.599_mRNA.
- 2-Oxoglutarate + 4-(Phosphonooxy)-threonine ⇌ L-Glutamate + 2-Oxo-3-hydroxy-4-phosphobutanoate in the cytosol. O-Phospho-4-hydroxy-L-threonine:2-oxoglutarate aminotransferase (EC 2.6.1.52), encoded by bin26.fa_assembly.RAST.CDS.1352_mRNA and bin26.fa_assembly.RAST.CDS.1352.
- L-Glutamine + Glyceraldehyde3-phosphate + D-Ribulose5-phosphate → 3 H2O + Phosphate + Pyridoxal phosphate + L-Glutamate + H+ in the cytosol. Pyridoxal 5-phosphate synthase, no gene assigned.

Subsystem: Vitamin B6 metabolism